De Novo Triacylglycerol Biosynthesis TG(20:1(11Z)/22:1(13Z)/18:3(9Z,12Z,15Z)) (PW157104)

Organism: Bos taurus
Category: Metabolic
Propagated by homology from PW023656

Reactions among these elements:
1. Dihydroxyacetone phosphate + NADH => Glycerol 3-phosphate + NAD; catalysed by Glycerol-3-phosphate dehydrogenase [NAD(+)], cytoplasmic (GPD1)
2. Gondoyl-CoA + Glycerol 3-phosphate => Coenzyme A + LysoPA(20:1(11Z)/0:0); catalysed by Glycerol-3-phosphate acyltransferase (GNPAT)
3. LysoPA(20:1(11Z)/0:0) + Erucoyl-CoA => Coenzyme A + PA(20:1(11Z)/22:1(13Z)); catalysed by 1-Acyl-sn-glycerol-3-phosphate acyltransferase (AGPAT1)
4. PA(20:1(11Z)/22:1(13Z)) + Water => DG(20:1(11Z)/22:1(13Z)/0:0) + Phosphate; catalysed by Phosphatidate phosphatase
5. DG(20:1(11Z)/22:1(13Z)/0:0) + α-Linolenoyl-CoA => TG(20:1(11Z)/22:1(13Z)/18:3(9Z,12Z,15Z)) + Coenzyme A; catalysed by Diacylglycerol O-acyltransferase

Proteins:
Glycerol-3-phosphate dehydrogenase [NAD(+)], cytoplasmic (GPD1, Q5EA88)

Metabolites:
Coenzyme A; DG(20:1(11Z)/22:1(13Z)/0:0); Dihydroxyacetone phosphate; Erucoyl-CoA; Glycerol 3-phosphate; Gondoyl-CoA; Hydrogen Ion; LysoPA(20:1(11Z)/0:0); NAD; NADH; PA(20:1(11Z)/22:1(13Z)); Phosphate; TG(20:1(11Z)/22:1(13Z)/18:3(9Z,12Z,15Z)); Water; α-Linolenoyl-CoA

Description:
A triglyceride (TG, triacylglycerol, TAG, or triacylglyceride) is an ester derived from glycerol and three fatty acids. Triglycerides are the main constituents of body fat in humans and other animals, as well as vegetable fat. They are also present in the blood to enable the bidirectional transference of adipose fat and blood glucose from the liver, and are a major component of human skin oils. (Wikipedia) De novo biosynthesis of triglycerides is also known as the phosphatidic acid pathway, and it is mainly associated with the liver and adipose tissue. All membrane-localized enzymes are coloured dark green in the image. First, dihydroxyacetone phosphate (or glycerone phosphate) from glycolysis is used by the cytosolic enzyme glycerol-3-phosphate dehydrogenase [NAD(+)] to synthesize sn-glycerol 3-phosphate. Second, the mitochondrial outer membrane enzyme glycerol-3-phosphate acyltransferase esterifies an acyl-group to the sn-1 position of sn-glycerol 3-phosphate to form 1-acyl-sn-glycerol 3-phosphate (lysophosphatidic acid or LPA). The next three steps are localized to the endoplasmic reticulum membrane. The enzyme 1-acyl-sn-glycerol-3-phosphate acyltransferase converts LPA into phosphatidic acid (1,2-diacyl-sn-glycerol 3-phosphate) by esterifying an acyl-group to the sn-2 position of the glycerol backbone. Next, magnesium-dependent phosphatidate phosphatase catalyzes the conversion of phosphatidic acid into diacylglycerol. Last, the enzyme diacylglycerol O-acyltransferase synthesizes triacylglycerol from diacylglycerol and a fatty acyl-CoA.